One subsystem of Eubacterium siraeum DSM 15702 (cgj-tang/MAMBO_MCMC_run), a genome-scale metabolic model of [Eubacterium] siraeum DSM 15702: 3 reactions and 3 genes.
The model file names no subsystems; reactions are grouped by the subsystem or pathway that their identifiers have in BiGG, VMH, KEGG or MetaCyc, so a group may be only a fragment of its pathway.

- L-aspartate(1-) + ATP -> 4-Phospho-L-aspartate + ADP in the cytosol. aspartate kinase, irreversible, encoded by 428128.7.peg.1945 [g74].
- L-homoserine + Nicotinamide adenine dinucleotide <-> L-Aspartate 4-semialdehyde + proton + Nicotinamide adenine dinucleotide - reduced in the cytosol. homoserine dehydrogenase (NADH) (EC 1.1.1.3), encoded by 428128.7.peg.1264 [g226].
- 3-Phospho-D-glycerate + Nicotinamide adenine dinucleotide <-> 3-phosphonatooxypyruvate(3-) + proton + Nicotinamide adenine dinucleotide - reduced in the cytosol. 3-Phospho-D-glycerateNAD+ 2-oxidoreductase (EC 1.1.1.95), encoded by 428128.7.peg.1269 [g321].

Subsystem: Glycine, serine, alanine, and threonine metabolism